blankName (saracardoso/Metabolic_Models): Beta oxidation of di-unsaturated fatty acids (n-6) (peroxisomal)
Organism: Homo sapiens
19 reactions and 11 genes.

- linoleoyl-CoA + O2 => H2O2 + trans,cis,cis-2,9,12-octadecatrienoyl-CoA in the peroxisome. MAR03301 (EC 1.3.3.6), encoded by ACOX3 or ACOX1. PMID 8973539, 10407780, 11356167. Closed in the default model.
- H2O + trans,cis,cis-2,9,12-octadecatrienoyl-CoA => (3S)-3-hydroxylinoleoyl-CoA in the peroxisome. MAR03302 (EC 4.2.1.17), encoded by HADHA and EHHADH and ECI1 and ECI2. PMID 9920399, 10407780, 7923814, 9568246.
- (3S)-3-hydroxylinoleoyl-CoA + NAD+ => 3-oxolinoleoyl-CoA + H+ + NADH in the peroxisome. MAR03304 (EC 1.1.1.35, 1.1.1.211), encoded by ACAA1 and EHHADH and HSD17B4. PMID 7846063.
- 3-oxolinoleoyl-CoA + CoA => acetyl-CoA + cis,cis-palmito-7,10-dienoyl-CoA in the peroxisome. MAR03305 (EC 2.3.1.16), encoded by ACAA1 and MYO5B. PMID 10407780, 9920399, 7923814, 9568246.
- cis,cis-palmito-7,10-dienoyl-CoA + O2 => H2O2 + trans,cis,cis-2,7,10-hexadecatrienoyl-CoA in the peroxisome. MAR03306 (EC 1.3.3.6), encoded by ACOX3 or ACOX1. PMID 8973539, 10407780, 11356167.
- H2O + trans,cis,cis-2,7,10-hexadecatrienoyl-CoA => (3S)-3-hydroxy-cis,cis-palmito-7,10-dienoyl-CoA in the peroxisome. MAR03307 (EC 4.2.1.17), encoded by HADHA and EHHADH and ECI1 and ECI2. PMID 9920399, 9568246, 7923814, 10407780, 7775433, 10407780.
- (3S)-3-hydroxy-cis,cis-palmito-7,10-dienoyl-CoA + NAD+ => 3-oxo-cis,cis-7,10-hexadecadienoyl-CoA + H+ + NADH in the peroxisome. MAR03309 (EC 1.1.1.35, 1.1.1.211), encoded by ACAA1 and EHHADH and HSD17B4. PMID 10407780, 7775433.
- 3-oxo-cis,cis-7,10-hexadecadienoyl-CoA + CoA => acetyl-CoA + cis,cis-myristo-5,8-dienoyl-CoA in the peroxisome. MAR03310 (EC 2.3.1.16), encoded by ACAA1 and MYO5B. PMID 10407780, 9568246, 7923814, 9920399, 7775433, 10407780.
- cis,cis-myristo-5,8-dienoyl-CoA + O2 => H2O2 + trans-2-cis,cis-5,8-tetradecatrienoyl-CoA in the peroxisome. MAR03311 (EC 1.3.3.6), encoded by ACOX3 or ACOX1. PMID 8973539, 10407780, 11356167.
- H2O + trans-2-cis,cis-5,8-tetradecatrienoyl-CoA => 3(S)-hydroxy-(5Z,8Z)-tetradecadienoyl-CoA in the peroxisome. MAR03312 (EC 4.2.1.17), encoded by HADHA and EHHADH and ECI1 and ECI2. PMID 9920399, 10407780, 7923814, 9568246.
- 3(S)-hydroxy-(5Z,8Z)-tetradecadienoyl-CoA + NAD+ => 3-oxo-cis,cis-5,8-tetradecadienoyl-CoA + H+ + NADH in the peroxisome. MAR03314 (EC 1.1.1.35, 1.1.1.211), encoded by ACAA1 and EHHADH and HSD17B4. PMID 11451959.
- 3-oxo-cis,cis-5,8-tetradecadienoyl-CoA + CoA => acetyl-CoA + cis,cis-3,6-dodecadienoyl-CoA in the peroxisome. MAR03315 (EC 2.3.1.16), encoded by ACAA1 and MYO5B. PMID 10407780, 9920399, 7923814, 9568246.
- cis,cis-3,6-dodecadienoyl-CoA => trans,cis-lauro-2,6-dienoyl-CoA in the peroxisome. MAR03316 (EC 5.3.3.8), encoded by HADHA and EHHADH and ECI1 and ECI2. PMID 10407780.
- H2O + trans,cis-lauro-2,6-dienoyl-CoA => (3S)-3-hydroxydodec-cis-6-enoyl-CoA in the peroxisome. MAR03317 (EC 4.2.1.17), encoded by HADHA and EHHADH and ECI1 and ECI2. PMID 9920399, 10407780, 7923814, 9568246.
- (3S)-3-hydroxydodec-cis-6-enoyl-CoA + NAD+ => 3-oxolaur-6-cis-enoyl-CoA + H+ + NADH in the peroxisome. MAR03319 (EC 1.1.1.35, 1.1.1.211), encoded by ACAA1 and EHHADH and HSD17B4.
- 3-oxolaur-6-cis-enoyl-CoA + CoA => 4-cis-decenoyl-CoA + acetyl-CoA in the peroxisome. MAR03320 (EC 2.3.1.16), encoded by ACAA1 and MYO5B. PMID 7923814, 9920399, 10407780, 9568246.
- 4-cis-decenoyl-CoA => 2-trans-4-cis-decadienoyl-CoA + 2 H+ in the peroxisome. MAR03321 (EC 1.3.3.6), encoded by ACOX3 or ACOX1. PMID 8973539, 10407780, 11356167.
- 2-trans-4-cis-decadienoyl-CoA + H+ + NADH => NAD+ + trans-3-decenoyl-CoA in the peroxisome. MAR03322 (EC 1.3.1.34), encoded by DECR1 or DECR2. PMID 7775433, 11356164.
- (2E)-decenoyl-CoA <=> trans-3-decenoyl-CoA in the peroxisome. MAR03323 (EC 5.3.3.8), encoded by HADHA and EHHADH and ECI1 and ECI2.

Genes: ACOX3, ACOX1, HADHA, EHHADH, ECI1, ECI2, ACAA1, HSD17B4, MYO5B, DECR1, DECR2